Pathway: Nucleotide metabolism - Brevundimonas vancanneytii
KEGG pathway bvy01232
Organism: Brevundimonas vancanneytii (Prokaryotes > Bacteria > Alphaproteobacteria > Brevundimonas)
Projected from a reference pathway through KEGG orthologs, so not all of it need apply to this organism.
Class: Pathway map

Deoxyribonucleotide biosynthesis, ADP/GDP/CDP/UDP => dATP/dGTP/dCTP/dUTP (module M00053, complete in this genome)
Step 1: ADP => dADP. dADP + Thioredoxin disulfide + H2O <=> Thioredoxin + ADP (R02017, EC 1.17.4.1). Catalysed by ribonucleoside-diphosphate reductase alpha chain: NCTC9239_01168, nrdE_1 (NCTC9239_01372), nrdE_2 (NCTC9239_02882); ribonucleoside-diphosphate reductase beta chain: nrdB (NCTC9239_02877).
Step 2: dADP <=> dATP. ATP + dADP <=> ADP + dATP (R01137, EC 2.7.4.6). Catalysed by nucleoside-diphosphate kinase: ndk (NCTC9239_01155).
Step 3: New starting compound: GDP => dGDP. dGDP + Thioredoxin disulfide + H2O <=> GDP + Thioredoxin (R02019, EC 1.17.4.1). Catalysed by ribonucleoside-diphosphate reductase alpha chain: NCTC9239_01168, nrdE_1, nrdE_2; ribonucleoside-diphosphate reductase beta chain: nrdB.
Step 4: dGDP <=> dGTP. ATP + dGDP <=> ADP + dGTP (R01857, EC 2.7.4.6). Catalysed by nucleoside-diphosphate kinase: ndk.
Step 5: New starting compound: CDP => dCDP. dCDP + Thioredoxin disulfide + H2O <=> Thioredoxin + CDP (R02024, EC 1.17.4.1). Catalysed by ribonucleoside-diphosphate reductase alpha chain: NCTC9239_01168, nrdE_1, nrdE_2; ribonucleoside-diphosphate reductase beta chain: nrdB.
Step 6: dCDP <=> dCTP. ATP + dCDP <=> ADP + dCTP (R02326, EC 2.7.4.6). Catalysed by nucleoside-diphosphate kinase: ndk.
Step 7: New starting compound: UDP <=> dUDP. dUDP + Thioredoxin disulfide + H2O <=> Thioredoxin + UDP (R02018, EC 1.17.4.1). Catalysed by ribonucleoside-diphosphate reductase alpha chain: NCTC9239_01168, nrdE_1, nrdE_2; ribonucleoside-diphosphate reductase beta chain: nrdB.
Step 8: dUDP <=> dUTP. ATP + dUDP <=> ADP + dUTP (R02331, EC 2.7.4.6). Catalysed by nucleoside-diphosphate kinase: ndk.

Pyrimidine deoxyribonucleotide biosynthesis, UDP => dTTP (module M00938, complete in this genome)
Step 1: UDP <=> dUDP. Reaction R02018 (NCTC9239_01168, nrdE_1, nrdE_2, nrdB), as in step 7 of module M00053.
Step 2: dUDP <=> dUTP. Reaction R02331 (ndk), as in step 8 of module M00053.
Step 3: dUTP => dUMP. dUTP + H2O <=> dUMP + Diphosphate (R02100, EC 3.6.1.23). Catalysed by dUTP diphosphatase: dut (NCTC9239_03141).
Step 4: dUMP => dTMP. dUMP + 5,10-Methylenetetrahydrofolate <=> Dihydrofolate + dTMP (R02101, EC 2.1.1.45). Catalysed by thymidylate synthase: thyA (NCTC9239_01473).
Step 5: dTMP => dTDP. ATP + dTMP <=> ADP + dTDP (R02094, EC 2.7.4.9). Catalysed by dTMP kinase: tmk (NCTC9239_01594).
Step 6: dTDP <=> dTTP. ATP + dTDP <=> ADP + dTTP (R02093, EC 2.7.4.6). Catalysed by nucleoside-diphosphate kinase: ndk.

Guanine ribonucleotide biosynthesis, IMP => GDP,GTP (module M00050, complete in this genome)
Step 1: IMP => Xanthosine 5'-phosphate. IMP + NAD+ + H2O <=> Xanthosine 5'-phosphate + NADH + H+ (R01130, EC 1.1.1.205). Catalysed by IMP dehydrogenase: guaB (NCTC9239_01991).
Step 2: Xanthosine 5'-phosphate => GMP. ATP + Xanthosine 5'-phosphate + Ammonia <=> AMP + Diphosphate + GMP (R01230, EC 6.3.5.2). Catalysed by GMP synthase (glutamine-hydrolysing): guaA (NCTC9239_01987). Alternatively: ATP + Xanthosine 5'-phosphate + L-Glutamine + H2O <=> AMP + Diphosphate + GMP + L-Glutamate (R01231, EC 6.3.5.2). Catalysed by GMP synthase (glutamine-hydrolysing): guaA.
Step 3: GMP <=> GDP. ATP + GMP <=> ADP + GDP (R00332, EC 2.7.4.8). Catalysed by guanylate kinase: gmk (NCTC9239_01138).
Step 4: GDP <=> GTP. ATP + GDP <=> ADP + GTP (R00330, EC 2.7.4.6). Catalysed by nucleoside-diphosphate kinase: ndk.

Pyrimidine ribonucleotide biosynthesis, UMP => UDP/UTP,CDP/CTP (module M00052, complete in this genome)
Step 1: UMP <=> UDP. ATP + UMP <=> ADP + UDP (R00158, EC 2.7.4.22). Catalysed by uridylate kinase: pyrH (NCTC9239_01880).
Step 2: UDP <=> UTP. ATP + UDP <=> ADP + UTP (R00156, EC 2.7.4.6). Catalysed by nucleoside-diphosphate kinase: ndk.
Step 3: UTP => CTP. ATP + UTP + Ammonia <=> ADP + Orthophosphate + CTP (R00571, EC 6.3.4.2). Catalysed by CTP synthase: pyrG (NCTC9239_01860). Alternatively: ATP + UTP + L-Glutamine + H2O <=> ADP + Orthophosphate + CTP + L-Glutamate (R00573, EC 6.3.4.2). Catalysed by CTP synthase: pyrG.
Step 4: CTP <=> CDP. ATP + CDP <=> ADP + CTP (R00570, EC 2.7.4.6). Catalysed by nucleoside-diphosphate kinase: ndk.

Adenine ribonucleotide biosynthesis, IMP => ADP,ATP (module M00049, complete in this genome)
Step 1: IMP => N6-(1,2-Dicarboxyethyl)-AMP. GTP + IMP + L-Aspartate <=> GDP + Orthophosphate + N6-(1,2-Dicarboxyethyl)-AMP (R01135, EC 6.3.4.4). Catalysed by adenylosuccinate synthase: purA (NCTC9239_00750).
Step 2: N6-(1,2-Dicarboxyethyl)-AMP => AMP. N6-(1,2-Dicarboxyethyl)-AMP <=> Fumarate + AMP (R01083, EC 4.3.2.2). Catalysed by adenylosuccinate lyase: purB (NCTC9239_00789).
Step 3: AMP <=> ADP. ATP + AMP <=> 2 ADP (R00127, EC 2.7.4.3). Catalysed by adenylate kinase: adk (NCTC9239_02095).
Step 4: ADP <=> ATP. ATP + NDP <=> ADP + Nucleoside triphosphate (R00331, EC 2.7.4.6). Catalysed by nucleoside-diphosphate kinase: ndk.

Adenine ribonucleotide degradation, AMP => Urate (module M00958, partly present)
Step 1: AMP => IMP. Reaction R00181. No gene is listed for this step.
Step 2: IMP => Inosine. IMP + H2O <=> Inosine + Orthophosphate (R01126, EC 3.1.3.5). Catalysed by 5'/3'-nucleotidase: surE (NCTC9239_01410); 5'-nucleotidase / UDP-sugar diphosphatase: NCTC9239_03096.
Step 3: From the substrate of step 1: AMP => Adenosine. AMP + H2O <=> Adenosine + Orthophosphate (R00183, EC 3.1.3.5). Catalysed by 5'/3'-nucleotidase: surE; 5'-nucleotidase / UDP-sugar diphosphatase: NCTC9239_03096.
Step 4: Adenosine => Inosine. Adenosine + H2O <=> Inosine + Ammonia (R01560, EC 3.5.4.4). Catalysed by purine-nucleoside/S-methyl-5'-thioadenosine phosphorylase / adenosine deaminase: yfiH (NCTC9239_02419).
Step 5: Inosine <=> Hypoxanthine. Inosine + Orthophosphate <=> Hypoxanthine + alpha-D-Ribose 1-phosphate (R01863, EC 2.4.2.1). Catalysed by purine-nucleoside/S-methyl-5'-thioadenosine phosphorylase / adenosine deaminase: yfiH.
Step 6: Hypoxanthine => Xanthine. Reaction R01768 or R01769. No gene is listed for this step.
Step 7: Xanthine => Urate. Reaction R02103 or R02107. No gene is listed for this step.

Guanine ribonucleotide degradation, GMP => Urate (module M00959, partly present)
Step 1: GMP => Guanosine. GMP + H2O <=> Guanosine + Orthophosphate (R01227, EC 3.1.3.5). Catalysed by 5'/3'-nucleotidase: surE; 5'-nucleotidase / UDP-sugar diphosphatase: NCTC9239_03096.
Step 2: Guanosine <=> Guanine. Guanosine + Orthophosphate <=> Guanine + alpha-D-Ribose 1-phosphate (R02147, EC 2.4.2.1). Catalysed by purine-nucleoside/S-methyl-5'-thioadenosine phosphorylase / adenosine deaminase: yfiH.
Step 3: Guanine => Xanthine. Guanine + H2O <=> Xanthine + Ammonia (R01676, EC 3.5.4.3). Catalysed by guanine deaminase: guaD (NCTC9239_01139).
Step 4: Xanthine => Urate. Reaction R02103 or R02107. No gene is listed for this step.

Further reactions
- AMP => Adenine. AMP + H2O <=> Adenine + D-Ribose 5-phosphate (R00182, EC 3.2.2.4). Catalysed by AMP nucleosidase: amn (NCTC9239_00032).
- Adenine => Hypoxanthine. Adenine + H2O <=> Hypoxanthine + Ammonia (R01244, EC 3.5.4.2). Catalysed by adenine deaminase: NCTC9239_02629.
- Hypoxanthine => IMP. IMP + Diphosphate <=> Hypoxanthine + 5-Phospho-alpha-D-ribose 1-diphosphate (R01132, EC 2.4.2.8). Catalysed by hypoxanthine phosphoribosyltransferase: hpt (NCTC9239_00249).
- dGTP => Deoxyguanosine. dGTP + H2O <=> Deoxyguanosine + Triphosphate (R01856, EC 3.1.5.1). Catalysed by dGTPase: dgt (NCTC9239_02650).
- dGMP => Deoxyguanosine. dGMP + H2O <=> Deoxyguanosine + Orthophosphate (R01968, EC 3.1.3.5, 3.1.3.89). Catalysed by 5'/3'-nucleotidase: surE; 5'-nucleotidase: NCTC9239_02183; 5'-nucleotidase / UDP-sugar diphosphatase: NCTC9239_03096.
- Guanine => GMP. GMP + Diphosphate <=> Guanine + 5-Phospho-alpha-D-ribose 1-diphosphate (R01229, EC 2.4.2.8). Catalysed by hypoxanthine phosphoribosyltransferase: hpt.
- dGMP <=> dGDP. ATP + dGMP <=> ADP + dGDP (R02090, EC 2.7.4.8). Catalysed by guanylate kinase: gmk.
- UMP => Uridine. UMP + H2O <=> Uridine + Orthophosphate (R00963, EC 3.1.3.5). Catalysed by 5'/3'-nucleotidase: surE; 5'-nucleotidase / UDP-sugar diphosphatase: NCTC9239_03096.
- Uridine => UMP. ATP + Uridine <=> ADP + UMP (R00964, EC 2.7.1.48). Catalysed by uridine kinase: udk (NCTC9239_01708).
- Uridine => UMP. GTP + Uridine <=> GDP + UMP (R00968, EC 2.7.1.48). Catalysed by uridine kinase: udk.
- CMP => Cytidine. CMP + H2O <=> Cytidine + Orthophosphate (R00511, EC 3.1.3.5). Catalysed by 5'/3'-nucleotidase: surE; 5'-nucleotidase / UDP-sugar diphosphatase: NCTC9239_03096.
- Cytidine => CMP. ATP + Cytidine <=> ADP + CMP (R00513, EC 2.7.1.48). Catalysed by uridine kinase: udk.
- CMP <=> CDP. ATP + CMP <=> ADP + CDP (R00512, EC 2.7.4.25). Catalysed by CMP/dCMP kinase: cmk (NCTC9239_00514).
- Cytidine => CMP. GTP + Cytidine <=> GDP + CMP (R00517, EC 2.7.1.48). Catalysed by uridine kinase: udk.
- dUMP => dUDP. ATP + dUMP <=> ADP + dUDP (R02098, EC 2.7.4.9). Catalysed by dTMP kinase: tmk.
- dUMP => Deoxyuridine. dUMP + H2O <=> Deoxyuridine + Orthophosphate (R02102, EC 3.1.3.5, 3.1.3.89). Catalysed by 5'/3'-nucleotidase: surE; 5'-nucleotidase: NCTC9239_02183; 5'-nucleotidase / UDP-sugar diphosphatase: NCTC9239_03096.
- dCMP => Deoxycytidine. dCMP + H2O <=> Deoxycytidine + Orthophosphate (R01664, EC 3.1.3.5, 3.1.3.89). Catalysed by 5'/3'-nucleotidase: surE; 5'-nucleotidase: NCTC9239_02183; 5'-nucleotidase / UDP-sugar diphosphatase: NCTC9239_03096.
- dCMP <=> dCDP. ATP + dCMP <=> ADP + dCDP (R01665, EC 2.7.4.25). Catalysed by CMP/dCMP kinase: cmk.
- dCTP => dUTP. dCTP + H2O <=> dUTP + Ammonia (R02325, EC 3.5.4.13). Catalysed by dCTP deaminase: NCTC9239_00057.
- dTMP => Thymidine. dTMP + H2O <=> Thymidine + Orthophosphate (R01569, EC 3.1.3.5, 3.1.3.89). Catalysed by 5'/3'-nucleotidase: surE; 5'-nucleotidase: NCTC9239_02183; 5'-nucleotidase / UDP-sugar diphosphatase: NCTC9239_03096.
- Thymidine <=> Thymine. Thymidine + Orthophosphate <=> Thymine + 2-Deoxy-D-ribose 1-phosphate (R01570, EC 2.4.2.4). Catalysed by thymidine phosphorylase: deoA (NCTC9239_01580).
- dTTP => dTMP. dTTP + H2O <=> dTMP + Diphosphate (R11323, EC 3.6.1.9, 3.6.1.-). Catalysed by nucleoside triphosphate diphosphatase: mazG (NCTC9239_01621); nucleoside triphosphate pyrophosphatase: maf_1 (NCTC9239_02150), maf_2 (NCTC9239_03292).
- Adenosine <=> Adenine. Adenosine + Orthophosphate <=> Adenine + alpha-D-Ribose 1-phosphate (R01561, EC 2.4.2.1). Catalysed by purine-nucleoside/S-methyl-5'-thioadenosine phosphorylase / adenosine deaminase: yfiH.
- Xanthine => Xanthosine 5'-phosphate. Xanthosine 5'-phosphate + Diphosphate <=> Xanthine + 5-Phospho-alpha-D-ribose 1-diphosphate (R02142, EC 2.4.2.8). Catalysed by hypoxanthine phosphoribosyltransferase: hpt.
- Xanthosine 5'-phosphate => Xanthosine. Xanthosine 5'-phosphate + H2O <=> Xanthosine + Orthophosphate (R02719, EC 3.1.3.5). Catalysed by 5'/3'-nucleotidase: surE; 5'-nucleotidase / UDP-sugar diphosphatase: NCTC9239_03096.
- ATP => AMP. ATP + H2O <=> AMP + Diphosphate (R00087, EC 3.6.1.9). Catalysed by nucleoside triphosphate diphosphatase: mazG.
- GTP => GMP. GTP + H2O <=> GMP + Diphosphate (R00426, EC 3.6.1.9). Catalysed by nucleoside triphosphate diphosphatase: mazG.
- UTP => UMP. UTP + H2O <=> UMP + Diphosphate (R00662, EC 3.6.1.9, 3.6.1.-). Catalysed by nucleoside triphosphate diphosphatase: mazG; nucleoside triphosphate pyrophosphatase: maf_1, maf_2.
- CTP => CMP. CTP + H2O <=> CMP + Diphosphate (R00515, EC 3.6.1.9, 3.6.1.-). Catalysed by nucleoside triphosphate diphosphatase: mazG; nucleoside triphosphate pyrophosphatase: maf_1, maf_2.
- XTP => Xanthosine 5'-phosphate. XTP + H2O <=> Xanthosine 5'-phosphate + Diphosphate (R02720, EC 3.6.1.66). Catalysed by XTP/dITP diphosphohydrolase: NCTC9239_03330.
- dIDP <=> dITP. ATP + dIDP <=> ADP + dITP (R03530, EC 2.7.4.6). Catalysed by nucleoside-diphosphate kinase: ndk.
- dITP => 2'-Deoxyinosine 5'-phosphate. dITP + H2O <=> 2'-Deoxyinosine 5'-phosphate + Diphosphate (R03531, EC 3.6.1.66). Catalysed by XTP/dITP diphosphohydrolase: NCTC9239_03330.
- 2'-Deoxyinosine 5'-phosphate => Deoxyinosine. 2'-Deoxyinosine 5'-phosphate + H2O <=> Deoxyinosine + Orthophosphate (R12958, EC 3.1.3.5, 3.1.3.89). Catalysed by 5'/3'-nucleotidase: surE; 5'-nucleotidase: NCTC9239_02183; 5'-nucleotidase / UDP-sugar diphosphatase: NCTC9239_03096.
- IDP <=> ITP. ATP + IDP <=> ADP + ITP (R00722, EC 2.7.4.6). Catalysed by nucleoside-diphosphate kinase: ndk.
- dAMP <=> dADP. ATP + dAMP <=> ADP + dADP (R01547, EC 2.7.4.3). Catalysed by adenylate kinase: adk.
- dAMP => Deoxyadenosine. dAMP + H2O <=> Deoxyadenosine + Orthophosphate (R02088, EC 3.1.3.5, 3.1.3.89). Catalysed by 5'/3'-nucleotidase: surE; 5'-nucleotidase: NCTC9239_02183; 5'-nucleotidase / UDP-sugar diphosphatase: NCTC9239_03096.

Modules complete in this genome
- Adenine ribonucleotide biosynthesis, IMP => ADP,ATP (M00049)
- Guanine ribonucleotide biosynthesis, IMP => GDP,GTP (M00050)
- Pyrimidine ribonucleotide biosynthesis, UMP => UDP/UTP,CDP/CTP (M00052)
- Deoxyribonucleotide biosynthesis, ADP/GDP/CDP/UDP => dATP/dGTP/dCTP/dUTP (M00053)
- Pyrimidine deoxyribonucleotide biosynthesis, UDP => dTTP (M00938)
